iCN718 strain model 470.3357: PRO transport
Organism: Acinetobacter baumannii strain 470.3357
3 reactions and 4 genes.

1. L-proline transport via ABC system (PROabc)
   ATP C10H12N5O13P3 [cytosol] + H2O [cytosol] + L-Proline [extracellular space] -> ADP C10H12N5O10P2 [cytosol] + H+ [cytosol] + Phosphate [cytosol] + L-Proline [cytosol]
   Genes: ABAYE3090

2. L proline reversible transport via proton symport (PROt2r)
   H+ [extracellular space] + L-Proline [extracellular space] -> H+ [cytosol] + L-Proline [cytosol]
   Genes: ABAYE1328 or ABAYE2834

3. Na+/Proline-L symporter (PROt4)
   Sodium [extracellular space] + L-Proline [extracellular space] -> Sodium [cytosol] + L-Proline [cytosol]
   Genes: ABAYE2105

Genes: ABAYE3090, ABAYE1328, ABAYE2834, ABAYE2105